One subsystem of AGORA2 Staphylococcus aureus M1510, a genome-scale metabolic model of Staphylococcus aureus M1510, version 2.01: 24 reactions and 12 genes.

1. Hydroxybenzoate octaprenyltransferase, EC 2.5.1.39
   4-hydroxybenzoate + all-trans-Octaprenyl diphosphate → 3-Octaprenyl-4-hydroxybenzoate + Diphosphate  (cytosol)
   MetaNetX MNXR55621

2. Octaprenyl-hydroxybenzoate decarboxylase, EC 4.1.1.-
   3-Octaprenyl-4-hydroxybenzoate + H+ → 2-Octaprenylphenol + CO2  (cytosol)
   MetaNetX MNXR3978

3. 2-Octaprenylphenol hydroxylase (anaerobic)
   2-Octaprenylphenol + 2 ATP + 3 H2O + NAD+ → 2-Octaprenyl-6-hydroxyphenol + 2 ADP + 3 H+ + NADH + 2 phosphate  (cytosol)
   MetaNetX MNXR3981

4. 2-octaprenyl-6-hydroxyphenol methylase, EC 2.1.1.222, 2.1.1.64
   2-Octaprenyl-6-hydroxyphenol + S-Adenosyl-L-methionine → 2-Octaprenyl-6-methoxyphenol + S-Adenosyl-L-homocysteine + H+  (cytosol)
   MetaNetX MNXR3953

5. 2-octaprenyl-6-methoxyphenol hydroxylase (anaerobic), EC 1.14.13.-
   2-Octaprenyl-6-methoxyphenol + 2 ATP + 3 H2O + NAD+ → 2-Octaprenyl-6-methoxy-1,4-benzoquinol + 2 ADP + 3 H+ + NADH + 2 phosphate  (cytosol)

6. 2-Octaprenyl-6-methoxy-benzoquinol methylase, EC 2.1.1.201
   2-Octaprenyl-6-methoxy-1,4-benzoquinol + S-Adenosyl-L-methionine → 2-Octaprenyl-3-methyl-6-methoxy- 1,4-benzoquinol + S-Adenosyl-L-homocysteine + H+  (cytosol)
   MetaNetX MNXR69584

7. 2-Octaprenyl-3-methyl-6-methoxy-1,4-benzoquinol hydroxylase (anaerobic), EC 1.14.13.-
   2-Octaprenyl-3-methyl-6-methoxy- 1,4-benzoquinol + 2 ATP + 3 H2O + NAD+ → 2-Octaprenyl-3-methyl-5-hydroxy-6-methoxy-1,4-benzoquinol + 2 ADP + 3 H+ + NADH + 2 phosphate  (cytosol)
   MetaNetX MNXR69587

8. 3-Dimethylubiquinonol 3-methyltransferase, EC 2.1.1.64
   2-Octaprenyl-3-methyl-5-hydroxy-6-methoxy-1,4-benzoquinol + S-Adenosyl-L-methionine → S-Adenosyl-L-homocysteine + H+ + Ubiquinol-8  (cytosol)
   MetaNetX MNXR1632

9. S-adenosylmethione,2-demthylmenaquinone methyltransferase (menaquinone 7)
   S-Adenosyl-L-homocysteine + Menaquinol 7 + NADP+ → 2-Demethylmenaquinone 7 + S-Adenosyl-L-methionine + NADPH  (cytosol)
   MetaNetX MNXR93929

10. 1,4-dihydroxy-2-naphthoate polyprenyltransferase, EC 2.5.1.74
   2-Demethylmenaquinone 7 + CO2 + NADH + Diphosphate → 1,4-Dihydroxy-2-naphthoate + all-trans-Heptaprenyl diphosphate + NAD+  (cytosol)
   MetaNetX MNXR79883

11. 1,4-dihydroxy-2-naphthoate octaprenyltransferase
   1,4-Dihydroxy-2-naphthoate + all-trans-Octaprenyl diphosphate → 2-Demethylmenaquinone 8 + CO2 + H+ + Diphosphate  (cytosol)
   Genes: 1169277.3.904.peg

12. S-adenosylmethione:2-demthylmenaquinone methyltransferase (menaquinone 8)
   2-Demethylmenaquinone 8 + S-Adenosyl-L-methionine ⇌ S-Adenosyl-L-homocysteine + H+ + Menaquinone 8  (cytosol)
   Genes: 1169277.3.213.peg or 1169277.3.1395.peg
   MetaNetX MNXR68360

13. 1,4-dihydroxy-2-naphthoate octaprenyltransferase, EC 2.5.1.74
   1,4-Dihydroxy-2-naphthoate + H+ + all-trans-Octaprenyl diphosphate → 2-Demethylmenaquinol 8 + CO2 + Diphosphate  (cytosol)
   MetaNetX MNXR55224

14. S-adenosylmethione:2-demthylmenaquinole methyltransferase (menaquinone 8), EC 2.1.1.163
   2-Demethylmenaquinol 8 + S-Adenosyl-L-methionine → S-Adenosyl-L-homocysteine + H+ + Menaquinol 8  (cytosol)
   MetaNetX MNXR710

15. 2 succinyl 6 hydroxy 2 4 cyclohexadiene 1 carboxylate synthase, EC 4.2.99.20, 2.2.1.9
   2-Oxoglutarate + H+ + Isochorismate ⇌ 2-Succinyl-6-hydroxy-2,4-cyclohexadiene-1-carboxylate + CO2 + Pyruvate  (cytosol)
   MetaNetX MNXR27537

16. O-succinylbenzoate-CoA synthase, EC 4.2.1.-
   2-Succinyl-6-hydroxy-2,4-cyclohexadiene-1-carboxylate → H2O + o-Succinylbenzoate  (cytosol)
   Genes: 1169277.3.1777.peg
   MetaNetX MNXR4945

17. o-succinylbenzoate-CoA ligase, EC 6.2.1.26
   ATP + CoA + o-Succinylbenzoate → AMP + Diphosphate + O-Succinylbenzoyl-CoA  (cytosol)
   Genes: 1169277.3.1778.peg
   MetaNetX MNXR4944

18. 1,4-dihydroxy-2-naphthoyl-CoA synthase
   H+ + O-Succinylbenzoyl-CoA → 1,4-Dihydroxy-2-naphthoyl-CoA + H2O  (cytosol)
   Genes: WWS_RS08715

19. 1,4-dihydroxy-2-naphthoyl-CoA hydrolase
   1,4-Dihydroxy-2-naphthoyl-CoA + H2O → CoA + 1,4-Dihydroxy-2-naphthoate + H+  (cytosol)
   Genes: 1169277.3.808.peg

20. naphthoate synthase, EC 4.1.3.36
   O-Succinylbenzoyl-CoA → CoA + 1,4-Dihydroxy-2-naphthoate  (cytosol)
   Genes: 1169277.3.908.peg
   MetaNetX MNXR3857

21. 4-hydroxybenzoate:pyruvate ligase, reversible
   4-hydroxybenzoate + Pyruvate ⇌ chorismate  (cytosol)

22. isochorismate synthase, EC 5.4.99.6
   chorismate ⇌ Isochorismate  (cytosol)
   Genes: 1169277.3.905.peg
   MetaNetX MNXR3070

23. 2-succinyl-5-enolpyruvyl-6-hydroxy-3-cyclohexene-1-carboxylic-acid synthase, EC 2.2.1.9
   2-Oxoglutarate + H+ + Isochorismate → 2-Succinyl-5-enolpyruvyl-6-hydroxy-3-cyclohexene-1-carboxylate + CO2  (cytosol)
   Genes: 1169277.3.906.peg
   MetaNetX MNXR57284

24. 2-succinyl-6-hydroxy-2,4-cyclohexadiene-1-carboxylate synthase, EC 4.2.99.20
   2-Succinyl-5-enolpyruvyl-6-hydroxy-3-cyclohexene-1-carboxylate → 2-Succinyl-6-hydroxy-2,4-cyclohexadiene-1-carboxylate + Pyruvate  (cytosol)
   Genes: 1169277.3.907.peg or 1169277.3.1260.peg
   MetaNetX MNXR57288

Subsystem: Ubiquinone and other terpenoid-quinone biosynthesis